A KEGG organism pathway
Organism: Bacillus thuringiensis HD-789 (Prokaryotes > Bacteria > Bacilli > Bacillus)
Projected from a reference pathway through KEGG orthologs, so not all of it need apply to this organism.

Interactions and regulation (reference wiring, genes placed by orthology):
- Key: -> activation, -| inhibition, => induced expression, =| repressed expression, --- binding, -+- dissociation, ..> indirect effect, -/- lost interaction, ... state change.
- Orthophosphate is linked to the complex of BTF1_19720 [pstB] + BTF1_19725 [pstA]/BTF1_01305 [pstA] + BTF1_19730 [pstC]/BTF1_01300 [pstC] + BTF1_19735 [pstS]/BTF1_01295 [pstS] (relation type not given)
- Orthophosphoric monoester is linked to the complex of BTF1_16465 [phnC] + BTF1_16455 [phnE]/BTF1_16460 [phnE] + BTF1_16470 [phnD] (relation type not given)
- Alkanesulfonate is linked to the complex of BTF1_12105 [ssuB] + BTF1_12095 [ssuC] + BTF1_12100 [ssuA] (relation type not given)
- 4-Amino-5-hydroxymethyl-2-methylpyrimidine/N-Formyl-4-amino-5-aminomethyl-2-methylpyrimidine is linked to the complex of BTF1_01345 [thiZ] + BTF1_01350 [thiX] + BTF1_01355 [thiY] (relation type not given)
- L-Aspartate/L-Glutamate/L-Glutamine is linked to the complex of BTF1_00920 [peb1A] + BTF1_00930 [peb1B]/BTF1_00925 [peb1B] + BTF1_00915 [peb1C] (relation type not given)
- Hemine is linked to the complex of BTF1_13575 [hrtA] + BTF1_13580 [hrtB] (relation type not given)
- Bacitracin is linked to the complex of BTF1_27475 [bcrA] + BTF1_27470 [bcrB] (relation type not given)
- Spermidine/Putrescine is linked to the complex of BTF1_04135 [potA] + BTF1_04140 [potB] + BTF1_04145 [potC] + BTF1_04150 [potD] (relation type not given)
- Fe3+ is linked to the complex of BTF1_04320 [afuC]/BTF1_06155 [afuC] + BTF1_04325 [afuB]/BTF1_06165 [afuB] + BTF1_04315 [afuA]/BTF1_06160 [afuA]/BTF1_24680 [afuA] (relation type not given)
- Molybdate is linked to the complex of BTF1_26975 [modB] + BTF1_26980 [modA] (relation type not given)
- L-Cystine is linked to the complex of BTF1_01920 [tcyC] + BTF1_01915 [tcyB] + BTF1_01910 [tcyA] (relation type not given)
- Lipoprotein is linked to BTF1_02620 [lolD] (relation type not given)
- Bacitracin is linked to the complex of BTF1_22770 [bceA] + BTF1_22765 [bceB] (relation type not given)
- L-Arginine/L-Lysine/L-Histidine is linked to the complex of BTF1_19095 [artP] + BTF1_19090 [artQ] + BTF1_19085 [artR] (relation type not given)
- Maltose/Maltodextrin is linked to BTF1_18385 [msmX] (relation type not given)
- Betaine/Choline/L-Proline is linked to the complex of BTF1_11455 [proV] + BTF1_11450 [proW] + BTF1_11460 [proX] (relation type not given)
- Betaine/Choline/L-Proline is linked to the complex of BTF1_08665 [opuA] + BTF1_08670 [opuC] (relation type not given)
- Galactose oligosaccharide/Cyclomaltodextrin/Maltodextrin is linked to the complex of BTF1_18385 [msmX] + BTF1_18360 [ganQ] + BTF1_18365 [ganP] + BTF1_18370 [cycB] (relation type not given)
- L-Valine/L-Leucine/L-Isoleucine is linked to the complex of BTF1_07025 [livF] + BTF1_07020 [livG] + BTF1_07035 [livM] + BTF1_07030 [livH] + BTF1_07015 [livK] (relation type not given)
- Melibiose/Raffinose/Isomaltotriose is linked to BTF1_18385 [msmX] (relation type not given)
- Mannitol/D-Sorbitol is linked to BTF1_18385 [msmX] (relation type not given)
- D-Methionine is linked to the complex of BTF1_23480 [metN]/BTF1_27610 [metN]/BTF1_26855 [metN] + BTF1_23475 [metI]/BTF1_27615 [metI]/BTF1_26850 [metI] + BTF1_23465 [metQ] group (BTF1_23465 [metQ], BTF1_23470 [metQ], BTF1_27620 [metQ], BTF1_26860 [metQ]) (relation type not given)
- Sucrose/Maltose/alpha,alpha-Trehalose is linked to BTF1_18385 [msmX] (relation type not given)
- Oligopeptide is linked to the complex of BTF1_03665 [oppF] + BTF1_03660 [oppD] + BTF1_03655 [oppC] + BTF1_03650 [oppB] + BTF1_26930 [oppA] group (BTF1_26930 [oppA], BTF1_26945 [oppA], BTF1_11775 [oppA], BTF1_15965 [oppA], BTF1_15970 [oppA], BTF1_15980 [oppA], BTF1_07525 [oppA], BTF1_06725 [oppA], BTF1_03645 [oppA]) (relation type not given)
- Cellobiose is linked to BTF1_18385 [msmX] (relation type not given)
- alpha-1,5-L-Arabinobiose/alpha-1,5-L-Arabinotriose/alpha-1,5-L-Arabinotetraose is linked to BTF1_18385 [msmX] (relation type not given)
- Chitobiose is linked to BTF1_18385 [msmX] (relation type not given)
- Manganese is linked to the complex of BTF1_13285 [mntA] + BTF1_13280 [mntB] + BTF1_13275 [mntC] (relation type not given)
- Fe(III)hydroxamate is linked to the complex of BTF1_21185 [fhuD] + BTF1_21190 [fhuB] (relation type not given)
- D-Glucose/D-Mannose is linked to BTF1_18385 [msmX] (relation type not given)
- Adenosine/Inosine/Uridine is linked to the complex of BTF1_17010 [bmpA] + BTF1_16995 [nupC] + BTF1_17005 [nupA] + BTF1_17000 [nupB] (relation type not given)
- Zinc cation is linked to the complex of BTF1_20020 [znuC] + BTF1_20015 [znuB] + BTF1_07495 [znuA] (relation type not given)
- AI-2/D-Ribose/D-Xylose is linked to the complex of BTF1_01040 [rbsA] + BTF1_01045 [rbsC] + BTF1_01050 [rbsB] (relation type not given)
- Biotin is linked to BTF1_16185 [bioY]/BTF1_23115 [bioY] (relation type not given)
- AI-2 is linked to the complex of BTF1_12345 [lsrA] + BTF1_12335 [lsrD] + BTF1_12340 [lsrC] + BTF1_12330 [lsrB] (relation type not given)
- Biotin is linked to the complex of BTF1_10670 [ecfT]/BTF1_26740 [ecfT]/BTF1_13950 [ecfT] + cbiO + BTF1_16185 [bioY]/BTF1_23115 [bioY] (relation type not given)
- sn-Glycerol 3-phosphate is linked to the complex of BTF1_00545 [ugpC] + BTF1_00555 [ugpE] + BTF1_00550 [ugpA] + BTF1_00560 [ugpB] (relation type not given)

Genes:
- BTF1_12100: sulfonate ABC transporter sulfonate-binding protein [K15553]
- BTF1_12095: sulfonate ABC transporter permease [K15554]
- BTF1_12105: sulfonate ABC transporter ATP-binding protein [K15555; EC 7.6.2.14]
- BTF1_01355: ABC transporter substrate-binding protein [K15598]
- BTF1_01350: ABC transporter permease [K15599]
- BTF1_01345: ABC transporter ATP-binding protein [K15600]
- BTF1_26980: molybdenum ABC transporter molybdenum-binding protein [K02020]
- BTF1_26975: molybdenum ABC transporter permease [K02018]
- BTF1_04315: iron compound ABC transporter substrate-binding protein [K02012]
- BTF1_06160: ABC transporter substrate-binding protein [K02012]
- BTF1_24680: lipoprotein [K02012]
- BTF1_04325: iron compound ABC transporter permease [K02011]
- BTF1_06165: ABC transporter permease [K02011]
- BTF1_04320: ABC transporter ATP-binding protein [K02010; EC 7.2.2.7]
- BTF1_06155: ABC transporter ATP-binding protein [K02010; EC 7.2.2.7]
- BTF1_04150: spermidine/putrescine ABC transporter substrate-binding protein [K11069]
- BTF1_04145: spermidine/putrescine ABC transporter permease [K11070]
- BTF1_04140: spermidine/putrescine ABC transporter permease [K11071]
- BTF1_04135: spermidine/putrescine ABC transporter ATP-binding protein [K11072; EC 7.6.2.11]
- BTF1_11460: glycine/betaine ABC transporter glycine betaine/L-proline-binding protein [K02002]
- BTF1_11450: glycine/betaine ABC transporter permease [K02001]
- BTF1_11455: glycine betaine/L-proline ABC transporter ATP-binding protein [K02000; EC 7.6.2.9]
- BTF1_08670: glycine/betaine ABC transporter permease and substrate-binding protein [K05845]
- BTF1_08665: glycine/betaine ABC transporter ATP-binding protein [K05847; EC 7.6.2.9]
- BTF1_18385: sugar ABC transporter ATP-binding protein [K10112; EC 7.5.2.-]
- BTF1_18370: glycerol-3-phosphate-binding protein [K15770]
- BTF1_18365: maltosaccharide ABC transporter permease [K15771]
- BTF1_18360: cyclodextrin transport system permease protein [K15772]
- BTF1_17010: lipoprotein, Bmp family [K07335]
- BTF1_17000: sugar ABC transporter permease [K23535]
- BTF1_16995: sugar ABC transporter permease [K23536]
- BTF1_17005: sugar ABC transporter ATP-binding protein [K23537]
- BTF1_01050: ribose ABC transporter ribose-binding protein [K10439]
- BTF1_01045: ribose ABC transporter permease [K10440]
- BTF1_01040: ribose ABC transporter ATP-binding protein [K10441; EC 7.5.2.7]
- BTF1_01035: D-ribose pyranase [K06726; EC 5.4.99.62]
- BTF1_00560: glycerol-3-phosphate ABC transporter substrate-binding protein [K05813]
- BTF1_00550: glycerol-3-phosphate ABC transporter permease [K05814]
- BTF1_00555: glycerol-3-phosphate ABC transporter permease [K05815]
- BTF1_00545: glycerol-3-phosphate ABC transporter ATP-binding protein [K05816; EC 7.6.2.10]
- BTF1_19735: phosphate ABC transporter substrate-binding protein [K02040]
- BTF1_01295: phosphate ABC transporter substrate-binding protein [K02040]
- BTF1_19730: phosphate ABC transporter permease [K02037]
- BTF1_01300: phosphate ABC transporter permease [K02037]
- BTF1_19725: phosphate ABC transporter permease [K02038]
- BTF1_01305: phosphate ABC transporter permease [K02038]
- BTF1_19720: phosphate transporter ATP-binding protein [K02036; EC 7.3.2.1]
- BTF1_16470: phosphonate ABC transporter phosphonate-binding protein [K02044]
- BTF1_16455: phosphonate ABC transporter permease [K02042]
- BTF1_16460: phosphonate ABC transporter permease [K02042]
- BTF1_16465: phosphonate/organophosphate ester transporter subunit [K02041; EC 7.3.2.2]
- BTF1_00920: amino acid ABC transporter substrate-binding protein [K10039]
- BTF1_00930: amino acid ABC transporter permease [K10040]
- BTF1_00925: amino acid ABC transporter permease [K10040]
- BTF1_00915: amino acid ABC transporter ATP-binding protein [K10041; EC 7.4.2.1]
- BTF1_01910: amino acid ABC transporter amino acid-binding protein [K02424]
- BTF1_01915: amino acid ABC transporter permease [K10009]
- BTF1_01920: amino acid ABC transporter ATP-binding protein [K10010; EC 7.4.2.1]
- BTF1_19095: amino acid ABC transporter amino acid-binding protein [K23059]
- BTF1_19090: arginine ABC transporter permease [K17077]
- BTF1_19085: arginine ABC transporter ATP-binding protein [K23060; EC 7.4.2.1]
- BTF1_07015: leucine-, isoleucine-, valine-,threonine-, and alanine-binding protein [K01999]
- BTF1_07030: branched-chain amino acid ABC transporter permease [K01997]
- BTF1_07035: branched chain amino acid ABC transporter permease [K01998]
- BTF1_07020: branched-chain amino acid ABC transporter ATP-binding protein [K01995]
- BTF1_07025: branched-chain amino acid ABC transporter ATP-binding protein [K01996]
- BTF1_23465: ABC transporter substrate-binding protein [K02073]
- BTF1_23470: ABC transporter substrate-binding protein [K02073]
- BTF1_27620: ABC transporter substrate-binding protein [K02073]
- BTF1_26860: ABC transporter substrate-binding protein [K02073]
- BTF1_23475: ABC transporter permease [K02072]
- BTF1_27615: ABC transporter permease [K02072]
- BTF1_26850: ABC transporter permease [K02072]
- BTF1_23480: ABC transporter ATP-binding protein [K02071]
- BTF1_27610: ABC transporter ATP-binding protein [K02071]
- BTF1_26855: ABC transporter ATP-binding protein [K02071]
- BTF1_26930: oligopeptide ABC transporter substrate-binding protein [K15580]
- BTF1_26945: peptide ABC transporter oligopeptide-binding protein [K15580]
- BTF1_11775: peptide ABC transporter oligopeptide-binding protein [K15580]
- BTF1_15965: peptide ABC transporter oligopeptide-binding protein [K15580]
- BTF1_15970: oligopeptide-binding protein OppA [K15580]
- BTF1_15980: oligopeptide-binding protein oppA [K15580]
- BTF1_07525: peptide ABC transporter oligopeptide-binding protein [K15580]
- BTF1_06725: peptide ABC transporter oligopeptide-binding protein [K15580]
- BTF1_03645: oligopeptide-binding protein OppA [K15580]
- BTF1_03650: peptide ABC transporter permease [K15581]
- BTF1_03655: oligopeptide ABC transporter permease [K15582]
- BTF1_03660: oligopeptide ABC transporter ATP-binding protein [K15583]
- BTF1_03665: peptide ABC transporter ATP-binding protein [K10823]
- BTF1_21185: iron compound ABC transporter substrate-binding protein [K23227]
- BTF1_21190: iron-hydroxamate transporter permease subunit [K23228]
- BTF1_13275: manganese ABC transporter substrate-binding lipoprotein [K19975]
- BTF1_13280: metal ABC transporter permease [K19976]
- BTF1_13285: metal ABC transporter ATP-binding protein [K19973; EC 7.2.2.5]
- BTF1_07495: adhesion lipoprotein [K09815]
- BTF1_20015: high-affinity zinc uptake system membrane protein znuB [K09816]
- BTF1_20020: high-affinity zinc uptake system ATP-binding protein znuC [K09817; EC 7.2.2.20]
- BTF1_16185: bioY family protein [K03523]
- BTF1_23115: bioY family protein [K03523]
- BTF1_10670: cobalt transport protein [K16785]
- BTF1_26740: cobalt transport protein [K16785]
- BTF1_13950: cobalt transport protein CbiQ [K16785]
- cbiO (BTF1_26730): cobalt transporter ATP-binding subunit [K16786; EC 7.-.-.-]
- cbiO (BTF1_26735): cobalt transporter ATP-binding subunit [K16787; EC 7.-.-.-]
- BTF1_12330: autoinducer 2-binding protein lsrB [K10555]
- BTF1_12340: ribose ABC transporter permease [K10556]
- BTF1_12335: ribose ABC transporter permease [K10557]
- BTF1_12345: ribose ABC transporter ATP-binding protein [K10558]
- BTF1_13580: ABC transporter permease [K09813]
- BTF1_13575: ABC transporter ATP-binding protein [K09814; EC 7.6.2.-]
- BTF1_27470: bacitracin ABC transporter permease [K19310]
- BTF1_27475: bacitracin ABC transporter ATP-binding protein [K19309]
- BTF1_22765: ABC transporter permease [K11632]
- BTF1_22770: efflux ABC transporter ATP-binding protein [K11631]
- BTF1_02620: ABC transporter-like protein [K09810; EC 7.6.2.-]
- BTF1_24295: cell division ABC transporter permease FtsX [K09811]
- BTF1_24300: cell division ABC transporter ATP-binding protein FtsE [K09812]
- BTF1_18720: acetoin ABC transporter permease [K16919]
- BTF1_18710: ABC transporter ATP-binding protein [K16921]
- BTF1_01900: multidrug ABC transporter [K18889]
- BTF1_16435: ABC transporter permease/ATP-binding protein [K18889]
- BTF1_01905: ABC transporter permease/ATP-binding protein [K18890]
- BTF1_16430: ABC transporter [K18890]
- BTF1_32561: ABC transporter [K18104; EC 7.6.2.2]
- BTF1_07170: ABC transporter permease/ATP-binding protein [K18104; EC 7.6.2.2]
- BTF1_09315: ABC transporter permease/ATP-binding protein [K18887]
- BTF1_09320: ABC transporter permease/ATP-binding protein [K18888]
- BTF1_07095: ABC transporter CydDC cysteine exporter (CydDC-E) family, permease/ATP-binding protein CydC [K16012]
- BTF1_07090: transport ATP-binding protein CydC [K16013]
- BTF1_10225: nucleotide-binding protein ExpZ [K18231]
- BTF1_15025: ABC transporter ATP-binding protein [K19350]

This pathway is ABC transporters - Bacillus thuringiensis HD-789.
KEGG pathway btn02010
Class: Environmental Information Processing > Membrane transport

The ATP-binding cassette (ABC) transporters form one of the largest known protein families, and are widespread in bacteria, archaea, and eukaryotes. They couple ATP hydrolysis to active transport of a wide variety of substrates such as ions, sugars, lipids, sterols, peptides, proteins, and drugs. The structure of a prokaryotic ABC transporter usually consists of three components; typically two integral membrane proteins each having six transmembrane segments, two peripheral proteins that bind and hydrolyze ATP, and a periplasmic (or lipoprotein) substrate-binding protein. Many of the genes for the three components form operons as in fact observed in many bacterial and archaeal genomes. On the other hand, in a typical eukaryotic ABC transporter, the membrane spanning protein and the ATP-binding protein are fused, forming a multi-domain protein with the membrane-spanning domain (MSD) and the nucleotide-binding domain (NBD).
